# Pentose and glucuronate interconversions - Ralstonia pseudosolanacearum RS 476
KEGG pathway rpu00040
Organism: Ralstonia pseudosolanacearum RS 476 (Prokaryotes > Bacteria > Betaproteobacteria > Ralstonia)
Derived from the reference map by orthology, which does not show that the pathway is active here.
Class: Metabolism > Carbohydrate metabolism

[Pectin degradation (module M00081, partly present)]
Step 1: Pectin => Pectate. Pectin + n H2O <=> n Methanol + Pectate (R02362, EC 3.1.1.11). Catalysed by pectinesterase: CDC45_18275.
Step 2: Pectate => Digalacturonate. Pectate + H2O <=> Digalacturonate + Pectate (R02360, EC 3.2.1.15). Catalysed by polygalacturonase: CDC45_22015.
Step 3: Digalacturonate => D-Galacturonate. Reaction R07413. No gene is listed for this step.

[Further reactions]
  UDP-glucose <=> UDP-glucuronate. UDP-glucose + H2O + 2 NAD+ <=> UDP-glucuronate + 2 NADH + 2 H+ (R00286, EC 1.1.1.22). Catalysed by UDPglucose 6-dehydrogenase: CDC45_04690.
  D-Xylulose <=> D-Xylulose 5-phosphate. ATP + D-Xylulose <=> ADP + D-Xylulose 5-phosphate (R01639, EC 2.7.1.17). Catalysed by xylulokinase: xylB (CDC45_10865).
  D-Glucose 1-phosphate => UDP-glucose. UTP + D-Glucose 1-phosphate <=> Diphosphate + UDP-glucose (R00289, EC 2.7.7.9). Catalysed by UTP--glucose-1-phosphate uridylyltransferase: galU (CDC45_11415), galU (CDC45_17610).
  2,5-Dioxopentanoate => 2-Oxoglutarate. 2,5-Dioxopentanoate + NADP+ + H2O <=> 2-Oxoglutarate + NADPH + H+ (R00264, EC 1.2.1.26). Catalysed by 2,5-dioxopentanoate dehydrogenase: CDC45_21745.
  Pectate => D-Galacturonate. Pectate + H2O <=> D-Galacturonate + Pectate (R01982, EC 3.2.1.15). Catalysed by polygalacturonase: CDC45_22015.
  D-Ribulose 5-phosphate <=> D-Xylulose 5-phosphate (R01529, EC 5.1.3.1). Catalysed by ribulose-phosphate 3-epimerase: CDC45_14675.
  D-Arabitol <=> D-Xylulose. D-Arabitol + NAD+ <=> D-Xylulose + NADH + H+ (R05604, EC 1.1.1.11). Catalysed by D-arabinitol 4-dehydrogenase: CDC45_10870.

[Compounds on the reference map, across all species]
Pyruvate; 2-Oxoglutarate; UDP-glucose; D-Glucose 1-phosphate; Glycerone phosphate; Glycerol; UDP-glucuronate; D-Xylose; D-Glucuronate; D-Ribulose 5-phosphate; 2-Dehydro-3-deoxy-D-gluconate; D-Arabinose; D-Xylulose 5-phosphate; L-Arabinose; Glycolaldehyde; D-Ribulose; D-Xylulose; L-Xylulose; D-Galacturonate; Xylitol; 2,5-Dioxopentanoate; Pectate; Ribitol; D-Lyxose; D-Xylonate; L-Ribulose; D-Mannonate; L-Arabitol; D-Tagaturonate; 3-Dehydro-L-gulonate; Pectin; CDP-ribitol; L-Gulonate; D-Altronate; D-Fructuronate; D-Ribitol 5-phosphate; L-Ribulose 5-phosphate; L-Lyxose; D-Arabitol; D-Xylonolactone; Digalacturonate; L-Glyceraldehyde; D-Xylono-1,4-lactone; beta-D-Glucuronoside; L-Xylulose 5-phosphate; 2-Dehydro-3-deoxy-D-xylonate; 5-Dehydro-4-deoxy-D-glucuronate; (4S)-4,6-Dihydroxy-2,5-dioxohexanoate; (4R,5S)-4,5,6-Trihydroxy-2,3-dioxohexanoate; D-Glucuronate 1-phosphate; L-Xylonate; L-Lyxonate; 4-(4-Deoxy-alpha-D-gluc-4-enuronosyl)-D-galacturonate; L-Xylulose 1-phosphate; 3-Dehydro-L-gulonate 6-phosphate; L-Galactonate; 2-Dehydro-3-deoxy-L-galactonate; 3,6-Anhydro-alpha-L-galactopyranose; 3,6-Anhydro-L-galactonate; D-Ribulose 1-phosphate; 4-Deoxy-L-threo-hex-4-enopyranuronate

[Related pathways]
  Glycolysis / Gluconeogenesis; Citrate cycle (TCA cycle); Pentose phosphate pathway; Galactose metabolism; Ascorbate and aldarate metabolism; Amino sugar and nucleotide sugar metabolism; Glycerolipid metabolism; Inositol phosphate metabolism; Riboflavin metabolism
